Zobellia_galactanivorans_SEED_model (sandialabs/RetSynth): D-Glutamine and D-glutamate metabolism
Organism: Zobellia galactanivorans
3 reactions and 3 genes.
The model file names no subsystems; reactions are grouped by the subsystem or pathway that their identifiers have in BiGG, VMH, KEGG or MetaCyc, so a group may be only a fragment of its pathway.

1. L-Glutamate racemase, EC 5.1.1.3
   L-Glutamate ⇌ D-Glutamate  (cytosol_0)
   Genes: kb|g.27051.CDS.651

2. UDP-N-acetylmuramoyl-L-alanine:D-glutamate ligase(ADP-forming), EC 6.3.2.9
   UDP-N-acetylmuramoyl-L-alanine + D-Glutamate + ATP → H+ + Phosphate + UDP-N-acetylmuramoyl-L-alanyl-D-glutamate + ADP  (cytosol_0)
   Genes: kb|g.27051.CDS.261

3. UDP-N-acetylmuramate:L-alanine ligase (ADP-forming), EC 6.3.2.8
   UDP-MurNAc + ATP + L-Alanine → UDP-N-acetylmuramoyl-L-alanine + H+ + Phosphate + ADP  (cytosol_0)
   Genes: kb|g.27051.CDS.987